Propanoate metabolism in Limosilactobacillus oris
Subsystem of Lactobacillus oris PB013-T2-3 (Tjmoutinho/Lactobacillus), a genome-scale metabolic model of Limosilactobacillus oris. It holds 8 reactions and 11 genes.
The model file names no subsystems; reactions are grouped by the subsystem or pathway that their identifiers have in BiGG, VMH, KEGG or MetaCyc, so a group may be only a fragment of its pathway.

- Pyruvate + D-methylmalonyl-CoA ⇌ Oxaloacetate + Propionyl-CoA in the cytosol. (S)-2-Methyl-3-oxopropanoyl-CoA:pyruvate carboxyltransferase (EC 2.1.3.1), encoded by 908339_._3_._peg_._1297.
- Pyruvate + Malonyl-CoA ⇌ Acetyl-CoA + Oxaloacetate in the cytosol. Malonyl-CoA:pyruvate carboxytransferase (EC 2.1.3.1), encoded by 908339_._3_._peg_._1297.
- Phosphate + Propionyl-CoA ⇌ CoA + Propionyl phosphate in the cytosol. propanoyl-CoA:phosphate propanoyltransferase (EC 2.3.1.-, 2.3.1.222, 2.3.1.8), encoded by 908339_._3_._peg_._1656.
- ATP + Propionate ⇌ ADP + Propionyl phosphate in the cytosol. ATP:propanoate phosphotransferase (EC 2.7.2.1, 2.7.2.15), encoded by 908339_._3_._peg_._1783.
- NADP + CoA + 3-Oxopropanoate ⇌ NADPH + H+ + Malonyl-CoA in the cytosol. 3-oxopropanoate:NADP+ oxidoreductase (CoA-malonylating) (EC 1.2.1.-, 1.2.1.18, 1.2.1.75), encoded by 908339_._3_._peg_._1765.
- NADH + H+ + Propanal ⇌ NAD + Optal in the cytosol. Propane-1,3-diol:NAD+ 1-oxidoreductase (EC 1.1.1.1, 1.1.1.202), encoded by 908339_._3_._peg_._251.
- NAD + 2-Hydroxybutyrate ⇌ NADH + H+ + 2-Oxobutyrate in the cytosol. 2-Hydroxybutyrate:NAD+ oxidoreductase (EC 1.1.1.27), encoded by 908339_._3_._peg_._1040 or 908339_._3_._peg_._1412 or 908339_._3_._peg_._1470 or 908339_._3_._peg_._1750 or 908339_._3_._peg_._1942 or 908339_._3_._peg_._249.
- CoA + 2-Oxobutyrate → Formate + Propionyl-CoA in the cytosol. propanoyl-CoA:formate C-propanoyltransferase (EC 2.3.1.-, 2.3.1.54), no gene assigned.